Lreu_DSM200016 (Lactobacillus_reuteri_MM41A_GEM): Glycine and Serine Metabolism
Organism: Limosilactobacillus reuteri
6 reactions and 12 genes.
The model file names no subsystems; reactions are grouped by the subsystem or pathway that their identifiers have in BiGG, VMH, KEGG or MetaCyc, so a group may be only a fragment of its pathway.

1. D-serine dehydrogenase
   NADP+ + D-Serine <-> 2-Aminomalonate semialdehyde + H+ + NADPH  (cytosol)
   Genes: LREU_RS03550
   Rhea 30107, 30108; MetaNetX MNXR97797

2. L-serine dehydrogenase, EC 1.1.1.276
   NADP+ + L-Serine <-> 2-Aminomalonate semialdehyde + H+ + NADPH  (cytosol)
   Genes: LREU_RS03550
   Rhea 21596, 21597; KEGG R06126; MetaNetX MNXR101242

3. Glycine hydroxymethyltransferase, reversible, EC 2.1.2.1
   L-Serine + 5,6,7,8-Tetrahydrofolate <-> Glycine + H2O + 5,10-Methylenetetrahydrofolate  (cytosol)
   Genes: LREU_RS01720 or LREU_RS02390
   Rhea 15481, 15482; KEGG R00945; MetaNetX MNXR100142

4. Glycerate kinase, EC 2.7.1.165, 2.7.1.31
   ATP + (R)-Glycerate -> D-Glycerate 2-phosphate + ADP + H+  (cytosol)
   Genes: LREU_RS03365
   Rhea 27377, 27378; KEGG R08572; MetaNetX MNXR100329

5. L-serine deaminase, EC 4.3.1.15, 4.3.1.17, 4.3.1.19
   L-Serine -> Ammonium + Pyruvate  (cytosol)
   Genes: (LREU_RS05640 and LREU_RS05645) or (b3708_missing or b1814_missing or b4471_missing or LREU_RS05640 or b3117_missing)
   Rhea 19169, 19170; KEGG R00220, R00223; MetaNetX MNXR104339

6. L-threonine dehydrogenase, EC 1.1.1.103
   NAD+ + L-Threonine -> L-2-Amino-3-oxobutanoate + H+ + NADH  (cytosol)
   Genes: LREU_RS09680 or LREU_RS00160
   Rhea 13161, 13162; KEGG R01465; MetaNetX MNXR103402

Genes: LREU_RS03550, LREU_RS01720, LREU_RS02390, LREU_RS03365, LREU_RS05640, LREU_RS05645, b3708_missing, b1814_missing, b4471_missing, b3117_missing, LREU_RS09680, LREU_RS00160